1031746.3 (emmamglass/PATHGENN): Fructose and mannose metabolism
Organism: Campylobacter hyointestinalis subsp. hyointestinalis LMG 9260
5 reactions and 6 genes.
The model file names no subsystems; reactions are grouped by the subsystem or pathway that their identifiers have in BiGG, VMH, KEGG or MetaCyc, so a group may be only a fragment of its pathway.
Identifiers like ful:C4N20_04100 are KEGG genes, often of other species, which seem to stand in for this genome's matching genes.

- D-Mannose1-phosphate + GTP => GDP-mannose + PPi in the cytosol. Mannose-1-Phosphate Guanylyltransferase (EC 2.7.7.13), encoded by ful:C4N20_04100.
- D-Mannose1-phosphate <=> D-mannose-6-phosphate in the cytosol. D-Mannose 6-phosphate 1,6-phosphomutase (EC 5.4.2.8), encoded by chyo:CHH_0405.
- D-Allose 6-phosphate <=> Allulose 6-phosphate in the cytosol. D-Allose-6-Phosphate Aldose-Ketose-Isomerase (EC 5.3.1.-), encoded by chyo:CHH_0593 or pcay:FRD00_24375.
- L-Fuculose1-phosphate <=> L-Lactaldehyde + Glycerone-phosphate in the cytosol. L-Fuculose-1-Phosphate Lactaldehyde-Lyase (EC 4.1.2.17), encoded by chyo:CHH_0496.
- D-fructose-1-phosphate <=> D-Glyceraldehyde + Glycerone-phosphate in the cytosol. D-Fructose 1-phosphate D-glyceraldehyde-3-phosphate-lyase (EC 4.1.2.13), encoded by chyo:CHH_1184.

Genes: ful:C4N20_04100, chyo:CHH_0405, chyo:CHH_0593, pcay:FRD00_24375, chyo:CHH_0496, chyo:CHH_1184